workspaceWorkingMsiModel25Aug (franciscozorrilla/Chalmers-iGEM2018): genome-scale metabolic model of an organism or community that the file does not name
File workspaceWorkingMsiModel25Aug.mat in the GitHub repository franciscozorrilla/Chalmers-iGEM2018.
Automatically generated model for colon   - colon

The model has 3374 reactions, 2461 metabolites and 0 genes. Metabolites by compartment: unstated 2461.

Subsystems (reactions, genes):
- Exchange reactions: 287, 0
- Formation and hydrolysis of cholesterol esters: 115, 0
- Phenylalanine, tyrosine and tryptophan biosynthesis: 91, 0
- Bile acid biosynthesis: 82, 0
- Purine metabolism: 78, 0
- Leukotriene metabolism: 78, 0
- Sphingolipid metabolism: 75, 0
- Keratan sulfate degradation: 74, 0
- Glycerolipid metabolism: 73, 0
- Metabolism of xenobiotics by cytochrome P450: 73, 0
- Fatty acid activation (cytosolic): 67, 0
- N-glycan metabolism: 66, 0
- Arachidonic acid metabolism: 66, 0
- Glycerophospholipid metabolism: 62, 0
- Acyl-CoA hydrolysis: 59, 0
- Keratan sulfate biosynthesis: 59, 0
- Carnitine shuttle (cytosolic): 56, 0
- Nucleotide metabolism: 54, 0
- Inositol phosphate metabolism: 54, 0
- Omega-3 fatty acid metabolism: 52, 0
- Arginine and proline metabolism: 51, 0
- Pyrimidine metabolism: 49, 0
- Omega-6 fatty acid metabolism: 47, 0
- Beta oxidation of even-chain fatty acids (peroxisomal): 46, 0
- Chondroitin / heparan sulfate biosynthesis: 43, 0
- Glycolysis / Gluconeogenesis: 41, 0
- Steroid metabolism: 41, 0
- Chondroitin sulfate degradation: 40, 0
- Glycine, serine and threonine metabolism: 38, 0
- Beta oxidation of unsaturated fatty acids (n-9) (peroxisomal): 38, 0
- Beta oxidation of odd-chain fatty acids (mitochondrial): 37, 0
- Valine, leucine, and isoleucine metabolism: 35, 0
- Glycosphingolipid biosynthesis-lacto and neolacto series: 35, 0
- Folate metabolism: 33, 0
- Fatty acid biosynthesis (unsaturated): 32, 0
- Beta oxidation of even-chain fatty acids (mitochondrial): 32, 0
- Estrogen metabolism: 31, 0
- prostaglandin biosynthesis: 31, 0
- Retinol metabolism: 31, 0
- Tricarboxylic acid cycle and glyoxylate/dicarboxylate metabolism: 30, 0
- Cholesterol biosynthesis 1 (Bloch pathway): 30, 0
- Fatty acid biosynthesis (even-chain): 29, 0
- Fatty acid biosynthesis (odd-chain): 29, 0
- Heparan sulfate degradation: 29, 0
- Vitamin E metabolism: 29, 0
- Starch and sucrose metabolism: 28, 0
- Lysine metabolism: 27, 0
- Glycosylphosphatidylinositol (GPI)-anchor biosynthesis: 26, 0
- Alanine, aspartate and glutamate metabolism: 24, 0
- Cysteine and methionine metabolism: 24, 0
- Amino sugar and nucleotide sugar metabolism: 24, 0
- Nicotinate and nicotinamide metabolism: 24, 0
- Pool reactions: 24, 0
- Beta oxidation of poly-unsaturated fatty acids (mitochondrial): 22, 0
- Aminoacyl-tRNA biosynthesis: 20, 0
- Fatty acid elongation (even-chain): 20, 0
- Acylglycerides metabolism: 20, 0
- Pyruvate metabolism: 19, 0
- Beta oxidation of di-unsaturated fatty acids (n-6) (peroxisomal): 19, 0
- Beta oxidation of phytanic acid (peroxisomal): 18, 0
- Other amino acid: 17, 0
- Cholesterol biosynthesis 3  (Kandustch-Russell pathway): 16, 0
- Glycosphingolipid biosynthesis-ganglio series: 16, 0
- Fructose and Mannose metabolism: 15, 0
- Pentose phosphate pathway: 15, 0
- Tyrosine metabolism: 15, 0
- Terpenoid backbone biosynthesis: 15, 0
- Blood group biosynthesis: 15, 0
- Biopterin metabolism: 15, 0
- Androgen metabolism: 14, 0
- Pantothenate and CoA biosynthesis: 14, 0
- Galactose metabolism: 13, 0
- Beta oxidation of branched-chain fatty acids (mitochondrial): 13, 0
- Porphyrin metabolism: 13, 0
- Histidine metabolism: 12, 0
- Glutathione metabolism: 12, 0
- Fatty acid elongation (odd-chain): 12, 0
- Fatty acid desaturation (even-chain): 12, 0
- Beta oxidation of unsaturated fatty acids (n-7) (mitochondrial): 12, 0
- Vitamin D metabolism: 12, 0
- O-glycan metabolism: 11, 0
- Linoleate metabolism: 11, 0
- Carnitine shuttle (endoplasmic reticular): 11, 0
- Vitamin B6 metabolism: 11, 0
- Pentose and glucuronate interconversions: 10, 0
- Propanoate metabolism: 10, 0
- Fatty acid transfer reactions: 9, 0
- Tryptophan metabolism: 8, 0
- beta-Alanine metabolism: 8, 0
- Glycosphingolipid metabolism: 8, 0
- Ether lipid metabolism: 8, 0
- Isolated: 8, 0
- Protein degradation: 7, 0
- Glycosphingolipid biosynthesis-globo series: 7, 0
- Biotin metabolism: 7, 0
- Butanoate metabolism: 6, 0
- Protein assembly: 6, 0
- Protein modification: 6, 0
- Oxidative phosphorylation: 6, 0
- Serotonin and melatonin biosynthesis: 6, 0
- ROS detoxification: 5, 0
- Lipoic acid metabolism: 5, 0
- Eicosanoid metabolism: 5, 0
- Beta oxidation of unsaturated fatty acids (n-9) (mitochondrial): 5, 0
- Beta oxidation of di-unsaturated fatty acids (n-6) (mitochondrial): 5, 0
- Riboflavin metabolism: 5, 0
- Sulfur metabolism: 4, 0
- C5-branched dibasic acid metabolism: 4, 0
- Thiamine metabolism: 4, 0
- Cholesterol biosynthesis 2: 3, 0
- Cholesterol metabolism: 3, 0
- Reactions with no subsystem: 3, 0
- Fatty acid desaturation (odd-chain): 2, 0
- Glucocorticoid biosynthesis: 2, 0
- Bile acid recycling: 2, 0
- Vitamin B12 metabolism: 2, 0
- Miscellaneous: 2, 0
- Nitrogen metabolism: 1, 0
- Carnitine shuttle (mitochondrial): 1, 0
- Transport, extracellular: 1, 0
- Ascorbate and aldarate metabolism: 1, 0